Gluconeogenesis from L-Malic Acid (SMP0644574)

Organism: Fusobacterium russii ATCC 25533
Category: Metabolite Pathway / Metabolic
Propagated by homology from SMP0000839

Description
Gluconeogenesis from L-malic acid starts from the introduction of L-malic acid into cytoplasm either through a C4 dicarboxylate / orotate:H+ symporter or a dicarboxylate transporter (succinic acid antiporter). L-malic acid is then metabolized through 3 possible ways: NAD driven malate dehydrogenase resulting in oxalacetic acid, NADP driven malate dehydrogenase B resulting pyruvic acid or malate dehydrogenase, NAD-requiring resulting in pyruvic acid. Oxalacetic acid is processed by phosphoenolpyruvate carboxykinase (ATP driven) while pyruvic acid is processed by phosphoenolpyruvate synthetase resulting in phosphoenolpyruvic acid. This compound is dehydrated by enolase resulting in an 2-phosphoglyceric acid which is then isomerized by 2,3-bisphosphoglycerate-independent phosphoglycerate mutase resulting in a 3-phosphoglyceric acid which is phosphorylated by an ATP driven phosphoglycerate kinase resulting in a glyceric acid 1,3-biphosphate. This compound undergoes an NADH driven glyceraldehyde 3-phosphate dehydrogenase reaction resulting in a D-Glyceraldehyde 3-phosphate which is first isomerized into dihydroxyacetone phosphate through an triosephosphate isomerase. D-glyceraldehyde 3-phosphate and Dihydroxyacetone phosphate react through a fructose biphosphate aldolase protein complex resulting in a fructose 1,6-biphosphate. Fructose 1,6-biphosphateis is metabolized by a fructose-1,6-bisphosphatase resulting in a Beta-D-fructofuranose 6-phosphate which is then isomerized into a Beta-D-glucose 6-phosphate through a glucose-6-phosphate isomerase.